glycolysisI, glycolysisIV(plantcytosol) in an organism or community that the file does not name
Subsystem of PlantCoreMetabolism v1.3.0 (NAMlab/PlantEd), a genome-scale metabolic model of an organism or community that the file does not name. It holds 6 reactions.

1. 6PFRUCTPHOS-RXN:NIL, EC 2.7.1.11
   FRUCTOSE-6P + ATP => 0.85 H+ + FRUCTOSE-16-DIPHOSPHATE + ADP  (cytoplasm)

2. 6PFRUCTPHOS-RXN:NIL, EC 2.7.1.11
   FRUCTOSE-6P + ATP => 0.9 H+ + FRUCTOSE-16-DIPHOSPHATE + ADP  (plastid)

3. 6PFRUCTPHOS-RXN:NIL, EC 2.7.1.11
   FRUCTOSE-6P + ATP => 0.85 H+ + FRUCTOSE-16-DIPHOSPHATE + ADP  (cytoplasm)

4. 6PFRUCTPHOS-RXN:NIL, EC 2.7.1.11
   FRUCTOSE-6P + ATP => 0.9 H+ + FRUCTOSE-16-DIPHOSPHATE + ADP  (plastid)

5. 6PFRUCTPHOS-RXN:NIL, EC 2.7.1.11
   FRUCTOSE-6P + ATP => 0.85 H+ + FRUCTOSE-16-DIPHOSPHATE + ADP  (cytoplasm)

6. 6PFRUCTPHOS-RXN:NIL, EC 2.7.1.11
   FRUCTOSE-6P + ATP => 0.9 H+ + FRUCTOSE-16-DIPHOSPHATE + ADP  (plastid)